G Biomass in an organism or community that the file does not name (part 2 of 2)
Subsystem of H. lacustris strain nies (asaldivar93/haematococcus_lacustris), a genome-scale metabolic model of an organism or community that the file does not name. It holds 3 reactions.
The model file names no subsystems; reactions are grouped by the subsystem or pathway that their identifiers have in BiGG, VMH, KEGG or MetaCyc, so a group may be only a fragment of its pathway.

3. Biomass (heterotrophic)
   1.33688e-08 (6'R)-beta,epsilon-carotene [chloroplast] + 0.0211498 L-alanine [cytoplasm] + 2.67375e-09 all-trans-antheraxanthin [thylakoid] + 0.00799659 aldehydo-L-arabinose [cytoplasm] + 0.000140666 L-arginine [cytoplasm] + 0.0155022 L-asparagine [cytoplasm] + 0.0155022 L-aspartate [cytoplasm] + 0.000198657 2'-O-all-cis-5,9,12,15-octadecatetraenoyl-sulfoquinovosyldiacylglycerol (2'-18:4(5,9,12,15)/18:1(11Z)/16:0) [cytoplasm] + 0.00163309 2'-O-all-cis-5,9,12,15-octadecatetraenoyl-sulfoquinovosyldiacylglycerol (2'-18:4(5,9,12,15)/18:1(9Z)/16:0) [cytoplasm] + 0.00163309 2'-O-all-cis-5,9,12,15-octadecatetraenoyl-sulfoquinovosyldiacylglycerol (2'-18:4(5,9,12,15)/18:2(9Z,12Z)/16:0) [cytoplasm] + 0.00163309 2'-O-all-cis-5,9,12,15-octadecatetraenoyl-sulfoquinovosyldiacylglycerol (2'-18:4(5,9,12,15)/18:3(9Z,12Z,15Z)/16:0) [cytoplasm] + 0.00163309 2'-O-all-cis-5,9,12-octadecatrienoyl-sulfoquinovosyldiacylglycerol (2'-18:3(5,9,12)/18:1(11Z)/16:0) [cytoplasm] + 0.00128021 2'-O-all-cis-5,9,12-octadecatrienoyl-sulfoquinovosyldiacylglycerol (2'-18:3(5,9,12)/18:1(9Z)/16:0) [cytoplasm] + 0.00112717 2'-O-all-cis-5,9,12-octadecatrienoyl-sulfoquinovosyldiacylglycerol (2'-18:3(5,9,12)/18:2(9Z,12Z)/16:0) [cytoplasm] + 0.00107652 2'-O-all-cis-5,9,12-octadecatrienoyl-sulfoquinovosyldiacylglycerol (2'-18:3(5,9,12)/18:3(9Z,12Z,15Z)/16:0) [cytoplasm] + 6.50118 ATP [cytoplasm] + 3.74326e-08 9-cis-beta-carotene [thylakoid] + 0.0033809 chlorophyll a [thylakoid] + 0.00147945 chlorophyll b [thylakoid] + 0.0174694 CTP [cytoplasm] + 0.000838213 L-cysteine [cytoplasm] + 0.000365409 dATP [cytoplasm] + 0.000649617 dCTP [cytoplasm] + 0.00089262 Digalactosyldiacylglycerol (1-(9Z)-octadecenoyl,2-hexadecanoyl, 18:1(9Z)/16:0) [chloroplast] + 0.000555487 Digalactosyldiacylglycerol (1-(9Z)-octadecenoyl,2-(7Z)-hexadecenoyl, 18:1(9Z)/16:1(7Z)) [chloroplast] + 0.000555487 Digalactosyldiacylglycerol (1-(9Z)-octadecenoyl,2-(9Z)-hexadecenoyl, 18:1(9Z)/16:1(9Z)) [chloroplast] + 0.000908927 Digalactosyldiacylglycerol (1-(9Z)-octadecenoyl,2-(7Z,10Z)-hexadecadienoyl, 18:1(9Z)/16:2(7Z,10Z)) [chloroplast] + 0.000506522 Digalactosyldiacylglycerol (1-(9Z)-octadecenoyl,2-(4Z,7Z,10Z)-hexadecatrienoyl, 18:1(9Z)/16:3(4Z,7Z,10Z)) [chloroplast] + 0.000506522 Digalactosyldiacylglycerol (1-(9Z)-octadecenoyl,2-(7Z,10Z,13Z)-hexadecatrienoyl, 18:1(9Z)/16:3(7Z,10Z,13Z)) [chloroplast] + 0.000852686 Digalactosyldiacylglycerol (1-(9Z,12Z)-octadecadienoyl,2-hexadecanoyl, 18:2(9Z,12Z)/16:0) [chloroplast] + 0.000515553 Digalactosyldiacylglycerol (1-(9Z,12Z)-octadecadienoyl,2-(7Z)-hexadecenoyl, 18:2(9Z,12Z)/16:1(7Z)) [chloroplast] + 0.000515553 Digalactosyldiacylglycerol (1-(9Z,12Z)-octadecadienoyl,2-(9Z)-hexadecenoyl, 18:2(9Z,12Z)/16:1(9Z)) [chloroplast] + 0.000868993 Digalactosyldiacylglycerol (1-(9Z,12Z)-octadecadienoyl,2-(7Z,10Z)-hexadecadienoyl, 18:2(9Z,12Z)/16:2(7Z,10Z)) [chloroplast] + 0.000466588 Digalactosyldiacylglycerol (1-(9Z,12Z)-octadecadienoyl,2-(4Z,7Z,10Z)-hexadecatrienoyl, 18:2(9Z,12Z)/16:3(4Z,7Z,10Z)) [chloroplast] + 0.000466588 Digalactosyldiacylglycerol (1-(9Z,12Z)-octadecadienoyl,2-(7Z,10Z,13Z)-hexadecatrienoyl, 18:2(9Z,12Z)/16:3(7Z,10Z,13Z)) [chloroplast] + 0.000636075 Digalactosyldiacylglycerol (1-(9Z,12Z,15Z)-octadecatrienoyl,2-hexadecanoyl, 18:3(9Z,12Z,15Z)/16:0) [chloroplast] + 0.00117127 Digalactosyldiacylglycerol (1-(9Z,12Z,15Z)-octadecatrienoyl,2-(7Z,10Z)-hexadecadienoyl, 18:3(9Z,12Z,15Z)/16:2(7Z,10Z)) [chloroplast] + 0.000768868 Digalactosyldiacylglycerol (1-(9Z,12Z,15Z)-octadecatrienoyl,2-(4Z,7Z,10Z)-hexadecatrienoyl, 18:3(9Z,12Z,15Z)/16:3(4Z,7Z,10Z)) [chloroplast] + 0.000768868 Digalactosyldiacylglycerol (1-(9Z,12Z,15Z)-octadecatrienoyl,2-(7Z,10Z,13Z)-hexadecatrienoyl, 18:3(9Z,12Z,15Z)/16:3(7Z,10Z,13Z)) [chloroplast] + 0.000649617 dGTP [cytoplasm] + 3.37352e-05 Diacylglyceryl-N,N,N-trimethylhomoserine (18:1(9Z)/18:2(9Z,12Z)) [cytoplasm] + 6.76497e-05 Diacylglyceryl-N,N,N-trimethylhomoserine (18:1(9Z)/18:3(5Z,9Z,12Z)) [cytoplasm] + 4.52194e-05 Diacylglyceryl-N,N,N-trimethylhomoserine (18:1(9Z)/18:4(5Z,9Z,12Z,15Z)) [cytoplasm] + 1.24945e-05 Diacylglyceryl-N,N,N-trimethylhomoserine (18:2(9Z,12Z)/18:1(11Z)) [cytoplasm] + 1.24945e-05 Diacylglyceryl-N,N,N-trimethylhomoserine (18:2(9Z,12Z)/18:1(9Z)) [cytoplasm] + 6.76489e-05 Diacylglyceryl-N,N,N-trimethylhomoserine (18:2(9Z,12Z)/18:2(9Z,12Z)) [cytoplasm] + 0.000271316 Diacylglyceryl-N,N,N-trimethylhomoserine (18:2(9Z,12Z)/18:3(5Z,9Z,12Z)) [cytoplasm] + 1.25943e-05 Diacylglyceryl-N,N,N-trimethylhomoserine (18:2(9Z,12Z)/18:4(5Z,9Z,12Z,15Z)) [cytoplasm] + 5.63747e-05 Diacylglyceryl-N,N,N-trimethylhomoserine (18:3(9Z,12Z,15Z)/18:1(11Z)) [cytoplasm] + 5.63747e-05 Diacylglyceryl-N,N,N-trimethylhomoserine (18:3(9Z,12Z,15Z)/18:1(9Z)) [cytoplasm] + 0.000181361 Diacylglyceryl-N,N,N-trimethylhomoserine (18:3(9Z,12Z,15Z)/18:3(5Z,9Z,12Z)) [cytoplasm] + 6.81915e-05 Diacylglyceryl-N,N,N-trimethylhomoserine (18:3(9Z,12Z,15Z)/18:4(5Z,9Z,12Z,15Z)) [cytoplasm] + 0.000365409 dTTP [cytoplasm] + 0.0248581 D-galactose [cytoplasm] + 0.268485 alpha-D-glucose [cytoplasm] + 0.00838213 L-glutamine [cytoplasm] + 0.019805 L-glutamate [cytoplasm] + 0.0182801 glycine [cytoplasm] + 0.0174694 GTP [cytoplasm] + 5.01084 H2O [cytoplasm] + 0.00313027 L-histidine [cytoplasm] + 0.00677992 L-isoleucine [cytoplasm] + 0.0166311 L-leucine [cytoplasm] + 1.73793e-08 loroxanthin [thylakoid] + 3.34219e-08 lutein [thylakoid] + 0.00986797 L-lysine [cytoplasm] + 0.00525095 D-mannose [cytoplasm] + 0.00408111 L-methionine [cytoplasm] + 0.000474167 Monogalactosyldiacylglycerol (1-(9Z)-octadecenoyl,2-hexadecanoyl, 18:1(9Z)/16:0) [chloroplast] + 0.000380797 Monogalactosyldiacylglycerol (1-(9Z)-octadecenoyl,2-(7Z)-hexadecenoyl, 18:1(9Z)/16:1(7Z)) [chloroplast] + 0.000380797 Monogalactosyldiacylglycerol (1-(9Z)-octadecenoyl,2-(9Z)-hexadecenoyl, 18:1(9Z)/16:1(9Z)) [chloroplast] + 0.000681949 Monogalactosyldiacylglycerol (1-(9Z)-octadecenoyl,2-(7Z,10Z)-hexadecadienoyl, 18:1(9Z)/16:2(7Z,10Z)) [chloroplast] + 0.000681949 Monogalactosyldiacylglycerol (1-(9Z)-octadecenoyl,2-(7Z,10Z,13Z)-hexadecatrienoyl, 18:1(9Z)/16:3(7Z,10Z,13Z)) [chloroplast] + 0.00072794 Monogalactosyldiacylglycerol (1-(9Z,12Z)-octadecadienoyl,2-hexadecanoyl, 18:2(9Z,12Z)/16:0) [chloroplast] + 0.000634569 Monogalactosyldiacylglycerol (1-(9Z,12Z)-octadecadienoyl,2-(7Z)-hexadecenoyl, 18:2(9Z,12Z)/16:1(7Z)) [chloroplast] + 0.000634569 Monogalactosyldiacylglycerol (1-(9Z,12Z)-octadecadienoyl,2-(9Z)-hexadecenoyl, 18:2(9Z,12Z)/16:1(9Z)) [chloroplast] + 0.00219027 Monogalactosyldiacylglycerol (1-(9Z,12Z)-octadecadienoyl,2-(7Z,10Z)-hexadecadienoyl, 18:2(9Z,12Z)/16:2(7Z,10Z)) [chloroplast] + 0.000935721 Monogalactosyldiacylglycerol (1-(9Z,12Z)-octadecadienoyl,2-(4Z,7Z,10Z)-hexadecatrienoyl, 18:2(9Z,12Z)/16:3(4Z,7Z,10Z)) [chloroplast] + 0.000935721 Monogalactosyldiacylglycerol (1-(9Z,12Z)-octadecadienoyl,2-(7Z,10Z,13Z)-hexadecatrienoyl, 18:2(9Z,12Z)/16:3(7Z,10Z,13Z)) [chloroplast] + 0.000543588 Monogalactosyldiacylglycerol (1-(9Z,12Z)-octadecadienoyl,2-(4Z,7Z,10Z,13Z)-hexadecatetraenoyl, 18:2(9Z,12Z)/16:4(4Z,7Z,10Z,13Z)) [chloroplast] + 0.000692299 Monogalactosyldiacylglycerol (1-(9Z,12Z,15Z)-octadecatrienoyl,2-hexadecanoyl, 18:3(9Z,12Z,15Z)/16:0) [chloroplast] + 0.00215463 Monogalactosyldiacylglycerol (1-(9Z,12Z,15Z)-octadecatrienoyl,2-(7Z,10Z)-hexadecadienoyl, 18:3(9Z,12Z,15Z)/16:2(7Z,10Z)) [chloroplast] + 0.00090008 Monogalactosyldiacylglycerol (1-(9Z,12Z,15Z)-octadecatrienoyl,2-(4Z,7Z,10Z)-hexadecatrienoyl, 18:3(9Z,12Z,15Z)/16:3(4Z,7Z,10Z)) [chloroplast] + 0.00090008 Monogalactosyldiacylglycerol (1-(9Z,12Z,15Z)-octadecatrienoyl,2-(7Z,10Z,13Z)-hexadecatrienoyl, 18:3(9Z,12Z,15Z)/16:3(7Z,10Z,13Z)) [chloroplast] + 0.00476928 Monogalactosyldiacylglycerol (1-(9Z,12Z,15Z)-octadecatrienoyl,2-(4Z,7Z,10Z,13Z)-hexadecatetraenoyl, 18:3(9Z,12Z,15Z)/16:4(4Z,7Z,10Z,13Z)) [chloroplast] + 1.47056e-08 neoxanthin [thylakoid] + 0.00032178 1-Phosphatidyl-D-myo-inositol (1-(11Z)-octadecenoyl,2-hexadecanoyl, 18:1(11Z)/16:0) [cytoplasm] + 4.33167e-05 1-Phosphatidyl-D-myo-inositol (1-(9Z)-octadecenoyl,2-hexadecanoyl, 18:1(9Z)/16:0) [cytoplasm] + 0.0013991 Phosphatidylethanolamine (18:0/18:3(5Z,9Z,12Z)) [cytoplasm] + 0.000109531 Phosphatidylethanolamine (18:0/18:4(5Z,9Z,12Z,15Z)) [cytoplasm] + 0.00127685 Phosphatidylethanolamine (18:1(11Z)/18:3(5Z,9Z,12Z)) [cytoplasm] + 2.132e-05 Phosphatidylethanolamine (18:1(11Z)/18:4(5Z,9Z,12Z,15Z)) [cytoplasm] + 0.00127685 Phosphatidylethanolamine (18:1(9Z)/18:3(5Z,9Z,12Z)) [cytoplasm] + 6.4606e-07 Phosphatidylethanolamine (18:1(9Z)/18:4(5Z,9Z,12Z,15Z)) [cytoplasm] + 0.00409357 Phosphatidylethanolamine (18:2(9Z,12Z)/18:3(5Z,9Z,12Z)) [cytoplasm] + 0.00219225 Phosphatidylglycerol (1-(11Z)-octadecenoyl,2-hexadecanoyl, 18:1(11Z)/16:0) [chloroplast] + 0.000797852 Phosphatidylglycerol (1-(11Z)-octadecenoyl,2-(3E)-hexadecenoyl, 18:1(11Z)/16:1(3E)) [chloroplast] + 0.00219225 Phosphatidylglycerol (1-(9Z)-octadecenoyl,2-hexadecanoyl, 18:1(9Z)/16:0) [chloroplast] + 0.000797852 Phosphatidylglycerol (1-(9Z)-octadecenoyl,2-(3E)-hexadecenoyl, 18:1(9Z)/16:1(3E)) [chloroplast] + 0.00233573 Phosphatidylglycerol (1-(9Z,12Z)-octadecadienoyl,2-hexadecanoyl, 18:2(9Z,12Z)/16:0) [chloroplast] + 0.000941335 Phosphatidylglycerol (1-(9Z,12Z)-octadecadienoyl,2-(3E)-hexadecenoyl, 18:2(9Z,12Z)/16:1(3E)) [chloroplast] + 0.00206115 Phosphatidylglycerol (1-(9Z,12Z,15Z)-octadecatrienoyl,2-hexadecanoyl, 18:3(9Z,12Z,15Z)/16:0) [chloroplast] + 0.000666738 Phosphatidylglycerol (1-(9Z,12Z,15Z)-octadecatrienoyl,2-(3E)-hexadecenoyl, 18:3(9Z,12Z,15Z)/16:1(3E)) [chloroplast] + 0.00723412 L-phenylalanine [cytoplasm] + 0.0100049 L-proline [cytoplasm] + 0.0112834 L-serine [cytoplasm] + 0.000409947 Sulfoquinovosyldiacylglycerol (n-C16 0) [chloroplast] + 0.000978688 Sulfoquinovosyldiacylglycerol (1-(11Z)-octadecenoyl,2-hexadecanoyl, 18:1(11Z)/16:0) [chloroplast] + 0.000978688 Sulfoquinovosyldiacylglycerol (1-(9Z)-octadecenoyl,2-hexadecanoyl, 18:1(9Z)/16:0) [chloroplast] + 0.000825654 Sulfoquinovosyldiacylglycerol (1-(9Z,12Z)-octadecadienoyl,2-hexadecanoyl, 18:2(9Z,12Z)/16:0) [chloroplast] + 0.000775007 Sulfoquinovosyldiacylglycerol (1-(9Z,12Z,15Z)-octadecatrienoyl,2-hexadecanoyl, 18:3(9Z,12Z,15Z)/16:0) [chloroplast] + 0.017317 Starch n=300 repeat units (80 repeat units amylose, 220 repeat units amylopectin, corresponds to maize starch) [chloroplast] + 0.000358858 TG(16:0/18:1(11Z)/16:0) [cytoplasm] + 0.000256963 TG(16:0/18:1(11Z)/18:0) [cytoplasm] + 0.000412029 1,2-di-(11Z-octadecenoyl)-3-hexadecanoyl-sn-glycerol [cytoplasm] + 0.000412029 1-(9Z-octadecenoyl)-2-(11Z-octadecenoyl)-3-hexadecanoyl-sn-glycerol [cytoplasm] + 0.000872055 Triacylglycerol (16:0/18:1(11Z)/18:3(5Z,9Z,12Z)) [cytoplasm] + 0.000217516 Triacylglycerol (16:0/18:1(11Z)/18:4(5Z,9Z,12Z,15Z)) [cytoplasm] + 0.000358858 1,3-dihexadecanoyl-2-(9Z-octadecenoyl)glycerol [cytoplasm] + 0.000256963 1-hexadecanoyl-2-(9Z)-octadecenoyl-3-octadecanoyl-sn-glycerol [cytoplasm] + 0.000412029 1-(11Z-octadecenoyl)-2-(9Z-octadecenoyl)-3-hexadecanoyl-sn-glycerol [cytoplasm] + 0.000412029 1,2-di-(9Z)-octadecenoyl-3-hexadecanoyl-sn-glycerol [cytoplasm] + 0.000872055 Triacylglycerol (16:0/18:1(9Z)/18:3(5Z,9Z,12Z)) [cytoplasm] + 0.000217516 Triacylglycerol (16:0/18:1(9Z)/18:4(5Z,9Z,12Z,15Z)) [cytoplasm] + 0.000256963 1-octadecanoyl-2-(9Z-octadecenoyl)-3-hexadecanoyl-sn-glycerol [cytoplasm] + 0.000155067 1,3-dioctadecanoyl-2-(9Z-octadecenoyl)-sn-glycerol [cytoplasm] + 0.000310134 TG(18:0/18:1(9Z)/18:1(11Z)) [cytoplasm] + 0.000310134 1,2-di-(9Z)-octadecenoyl-3-octadecanoyl-sn-glycerol [cytoplasm] + 0.000770161 Triacylglycerol (18:0/18:1(9Z)/18:3(5Z,9Z,12Z)) [cytoplasm] + 0.000210594 Triacylglycerol (18:0/18:1(9Z)/18:4(5Z,9Z,12Z,15Z)) [cytoplasm] + 0.000412029 1,2-di-(11Z-octadecenoyl)-3-hexadecanoyl-sn-glycerol [cytoplasm] + 0.000310134 TG(18:0/18:1(11Z)/18:1(11Z)) [cytoplasm] + 0.0004652 TG(18:1(11Z)/18:1(11Z)/18:1(11Z)) [cytoplasm] + 0.0004652 TG(18:1(11Z)/18:1(11Z)/18:1(9Z)) [cytoplasm] + 0.000925228 Triacylglycerol (18:1(11Z)/18:1(11Z)/18:3(5Z,9Z,12Z)) [cytoplasm] + 0.000211079 Triacylglycerol (18:1(11Z)/18:1(11Z)/18:4(5Z,9Z,12Z,15Z)) [cytoplasm] + 0.000412029 1-(11Z-octadecenoyl)-2-(9Z-octadecenoyl)-3-hexadecanoyl-sn-glycerol [cytoplasm] + 0.000310134 1-octadecanoyl-2-(9Z-octadecenoyl)-3-(11Z-octadecenoyl)-sn-glycerol [cytoplasm] + 0.0004652 TG(18:1(11Z)/18:1(9Z)/18:1(11Z)) [cytoplasm] + 0.0004652 TG(18:1(11Z)/18:1(9Z)/18:1(9Z)) [cytoplasm] + 0.000925228 Triacylglycerol (18:1(11Z)/18:1(9Z)/18:3(5Z,9Z,12Z)) [cytoplasm] + 0.000211079 Triacylglycerol (18:1(11Z)/18:1(9Z)/18:4(5Z,9Z,12Z,15Z)) [cytoplasm] + 0.000412029 1-hexadecanoyl-2-(9Z-octadecenoyl)-3-(11Z-octadecenoyl)-sn-glycerol [cytoplasm] + 0.000310134 TG(18:0/18:1(11Z)/18:1(9Z)) [cytoplasm] + 0.0004652 TG(18:1(11Z)/18:1(11Z)/18:1(9Z)) [cytoplasm] + 0.0004652 TG(18:1(9Z)/18:1(11Z)/18:1(9Z))[iso3] [cytoplasm] + 0.000925228 Triacylglycerol (18:1(9Z)/18:1(11Z)/18:3(5Z,9Z,12Z)) [cytoplasm] + 0.000211079 Triacylglycerol (18:1(9Z)/18:1(11Z)/18:4(5Z,9Z,12Z,15Z)) [cytoplasm] + 0.000412029 1,2-di-(9Z)-octadecenoyl-3-hexadecanoyl-sn-glycerol [cytoplasm] + 0.000310134 1,2-di-(9Z)-octadecenoyl-3-octadecanoyl-sn-glycerol [cytoplasm] + 0.0004652 TG(18:1(11Z)/18:1(9Z)/18:1(9Z)) [cytoplasm] + 0.0004652 Triacylglycerol (18:1(9Z)/18:1(9Z)/18:1(9Z)) [cytoplasm] + 0.000925228 Triacylglycerol (18:1(9Z)/18:1(9Z)/18:3(5Z,9Z,12Z)) [cytoplasm] + 0.000211079 Triacylglycerol (18:1(9Z)/18:1(9Z)/18:4(5Z,9Z,12Z,15Z)) [cytoplasm] + 0.00950177 L-threonine [cytoplasm] + 0.000335285 L-tryptophan [cytoplasm] + 0.000224641 tetradecanoate [chloroplast] + 0.00548876 L-tyrosine [cytoplasm] + 0.00982648 UTP [cytoplasm] + 0.0121497 L-valine [cytoplasm] + 9.35813e-09 all-trans-violaxanthin [thylakoid] + 0.000224641 14-hydroxytetradecanoate [chloroplast] + 8.02127e-09 (3R,3'R,13-cis)-b,b-Carotene-3,3'-diol [thylakoid] + 0.001764 Phosphatidylcholine (18:2(9Z,12Z)/18:3(5Z,9Z,12Z)) [cytoplasm] + 0.00111974 Phosphatidylcholine(18:1(9Z)/18:2(9Z,12Z)) [cytoplasm] + 0.000496445 1,2-di-(9Z-octadecenoyl)-sn-glycero-3-phosphocholine [cytoplasm] + 0.000562391 1-octadecanoyl-2-(9Z-octadecenoyl)-sn-glycero-3-phosphocholine [cytoplasm] + 0.00118569 1-octadecanoyl-2-(9Z,12Z)-octadecadienoyl-sn-glycero-3-phosphocholine [cytoplasm] + 0.00120666 Phosphatidylcholine (18:0/18:3(5Z,9Z,12Z)) [cytoplasm] + 0.000496445 PC(18:1(11Z)/18:1(9Z)) [cytoplasm] + 0.00111974 PC(18:1(11Z)/18:2(9Z,12Z)) [cytoplasm] + 0.00114071 Phosphatidylcholine (18:1(11Z)/18:3(5Z,9Z,12Z)) [cytoplasm] + 1.73996e-07 a rhodopsin [chloroplast] → 6.50118 ADP [cytoplasm] + 6.50118 H+ [cytoplasm] + 6.50118 phosphate [cytoplasm]